One subsystem of SRR9275499.asm1 (Gibbons-Lab/2021_microbiome_course_data), a genome-scale metabolic model of an organism or community that the file does not name: 4 reactions and 1 gene.
The model file names no subsystems; reactions are grouped by the subsystem or pathway that their identifiers have in BiGG, VMH, KEGG or MetaCyc, so a group may be only a fragment of its pathway.

1. Hydroxymethylglutaryl CoA reductase, EC 1.1.1.34
   Coenzyme A + R Mevalonate + 2 Nicotinamide adenine dinucleotide phosphate <=> 2 H+ + Hydroxymethylglutaryl CoA + 2 Nicotinamide adenine dinucleotide phosphate - reduced  (cytosol)
   MetaNetX MNXR100659

2. Mevalonate kinase  atp, EC 2.7.1.36
   ATP + R Mevalonate => R 5 Phosphomevalonate + ADP + H+  (cytosol)
   Genes: k141_53_29
   Rhea 17065, 17066; KEGG R02245; MetaNetX MNXR101495

3. Phosphomevalonate kinase, EC 2.7.4.2
   R 5 Phosphomevalonate + ATP => R 5 Diphosphomevalonate + ADP  (cytosol)
   Rhea 16341, 16342; KEGG R03245; MetaNetX MNXR103043

4. Diphosphomevalonate decarboxylase, EC 4.1.1.33
   R 5 Diphosphomevalonate + ATP => ADP + CO2 + Isopentenyl diphosphate + Phosphate  (cytosol)
   Rhea 23732, 23733; KEGG R01121; MetaNetX MNXR97776

Subsystem: Sterol Biosynthesis